SRR9205699.asm1 (Gibbons-Lab/2021_microbiome_course_data): Selenoamino acid metabolism
Organism: an organism or community that the file does not name
4 reactions and 3 genes.
The model file names no subsystems; reactions are grouped by the subsystem or pathway that their identifiers have in BiGG, VMH, KEGG or MetaCyc, so a group may be only a fragment of its pathway.

reaction | equation | compartment | EC | gene rule | PMID
Se-Adenosylselenohomocysteine hydrolase | H2O + Se-Adenosylselenohomocysteine => Adenosine + Selenohomocysteine | cytosol | 3.3.1.1 | k141_45_9 | -
Se-Adenosylselenohomocysteine hydrolase | H2O + Se-Adenosylselenohomocysteine <=> Adenosine + Selenohomocysteine | cytosol | 3.3.1.1 | k141_45_9 | -
O3-Acetyl-L-serine acetate-lyase (adding hydrogen sulfide), cytosol | O-Acetyl-L-serine + Selenide => Acetate + Selenocysteine | cytosol | 2.5.1.47 | k141_1_90 | -
Selenocysteine lyase (nadph) | Nicotinamide adenine dinucleotide phosphate - reduced + Selenocysteine => L-Alanine + Nicotinamide adenine dinucleotide phosphate + Selenide | cytosol | - | k141_19_40 | -